pyruvate fermentation to (R)-acetoin II in Faecalibacterium taiwanense
Subsystem of faecalibacterium_taiwanense (brovolia/bacmodel), a genome-scale metabolic model of Faecalibacterium taiwanense. It holds 7 reactions and 1 gene.

1. pyruvate:pyruvate acetaldehydetransferase (decarboxylating), EC 2.2.1.6
   H+ + 2 Pyruvate -> CO2 + ALCTT  (cytosol)
   Genes: scaffold6_size222276_24

2. 2-Acetolactate pyruvate-lyase (carboxylating), EC 2.2.1.6
   ALCTT + TPP <-> Pyruvate + 2-Hydroxyethyl-ThPP  (cytosol)
   Genes: scaffold6_size222276_24

3. pyruvate:thiamin diphosphate acetaldehydetransferase (decarboxylating), EC 2.2.1.6
   H+ + Pyruvate + TPP -> CO2 + 2-Hydroxyethyl-ThPP  (cytosol)
   Genes: scaffold6_size222276_24

4. (S)-2-Aceto-2-hydroxybutanoate pyruvate-lyase (carboxylating), EC 2.2.1.6
   2-Hydroxyethyl-ThPP + 2-Oxobutyrate <-> TPP + 2-Aceto-2-hydroxybutanoate  (cytosol)
   Genes: scaffold6_size222276_24

5. (S)-2-Acetolactate pyruvate-lyase (carboxylating), EC 2.2.1.6
   TPP + (2S)-2-hydroxy-2-methyl-3-oxobutanoate <-> Pyruvate + 2-Hydroxyethyl-ThPP  (cytosol)
   Genes: scaffold6_size222276_24

6. pyruvate:2-oxobutanoate acetaldehydetransferase (decarboxylating), EC 2.2.1.6
   H+ + Pyruvate + 2-Oxobutyrate -> CO2 + 2-Aceto-2-hydroxybutanoate  (cytosol)
   Genes: scaffold6_size222276_24

7. pyruvate:pyruvate acetaldehydetransferase (decarboxylating), EC 2.2.1.6
   H+ + 2 Pyruvate -> CO2 + (2S)-2-hydroxy-2-methyl-3-oxobutanoate  (cytosol)
   Genes: scaffold6_size222276_24